1263052.0 (lanl/friendlyNets): Lysine biosynthesis
Organism: Phocaeicola plebeius CAG:211
14 reactions and 10 genes.
The model file names no subsystems; reactions are grouped by the subsystem or pathway that their identifiers have in BiGG, VMH, KEGG or MetaCyc, so a group may be only a fragment of its pathway.

1. L-aspartate-4-semialdehyde hydro-lyase [adding pyruvate and cyclizing; (2S,4S)-4-hydroxy-2,3,4,5-tetrahydrodipicolinate-forming] (rxn40037_c0), EC 4.3.3.7
   Pyruvate + L-Aspartate4-semialdehyde ⇌ (2S,4S)-4-Hydroxy-2,3,4,5-tetrahydrodipicolinate + H2O + H+  (cytosol)
   Genes: CCZ88691.1

2. 2,3,4,5-tetrahydrodipicolinate:NADP+ 4-oxidoreductase (rxn39452_c0)
   H2O + NADP + tetrahydrodipicolinate ⇌ NADPH + H+ + (2S,4S)-4-Hydroxy-2,3,4,5-tetrahydrodipicolinate  (cytosol)
   Genes: CCZ87352.1

3. 2,3,4,5-tetrahydrodipicolinate:NAD+ 4-oxidoreductase (rxn39451_c0), EC 1.17.1.8
   H2O + NAD + tetrahydrodipicolinate ⇌ NADH + H+ + (2S,4S)-4-Hydroxy-2,3,4,5-tetrahydrodipicolinate  (cytosol)
   Genes: CCZ87352.1

4. LL-2,6-Diaminoheptanedioate 2-epimerase (rxn01974_c0), EC 5.1.1.7
   LL-2,6-Diaminopimelate ⇌ meso-2,6-Diaminopimelate  (cytosol)
   Genes: CCZ87538.1

5. UDP-N-acetylmuramoyl-L-alanyl-D-glutamate:(L)-meso-2,6-diaminoheptanedioate gamma-ligase (ADP-forming) (rxn02011_c0), EC 6.3.2.13
   UDP-N-acetylmuramoyl-L-alanyl-D-glutamate + ATP + meso-2,6-Diaminopimelate → UDP-N-acetylmuramoyl-L-alanyl-D-gamma-glutamyl-meso-2-6-diaminopimelate + ADP + Phosphate + H+  (cytosol)
   Genes: CCZ87736.1

6. UDP-N-acetylmuramoyl-L-alanyl-D-glutamyl-meso-2,6-diaminoheptanedioate:D-alanyl-D-alanine ligase(ADP-forming) (rxn03164_c0), EC 6.3.2.10, 6.3.2.15
   ATP + Ala-Ala + UDP-N-acetylmuramoyl-L-alanyl-D-gamma-glutamyl-meso-2-6-diaminopimelate → ADP + Phosphate + H+ + UDP-N-acetylmuramoyl-L-alanyl-D-glutamyl-6-carboxy-L-lysyl-D-alanyl- D-alanine  (cytosol)
   Genes: CCZ86941.1 or CCZ87062.1

7. meso-2,6-diaminoheptanedioate:NADP+ oxidoreductase (deaminating) (rxn01991_c0), EC 1.4.1.16
   H2O + NADP + meso-2,6-Diaminopimelate ⇌ L-2-Amino-6-oxopimelate + NADPH + NH3 + H+  (cytosol)
   Genes: CCZ88127.1

8. rxn03012 (rxn03012_c0), EC 3.5.99.-
   L-2-Amino-6-oxopimelate → H2O + H+ + tetrahydrodipicolinate  (cytosol)

9. 2,3,4,5-Tetrahydrodipicolinate:NADP+ oxidoreductase (rxn02929_c0), EC 1.3.1.26
   NADP + tetrahydrodipicolinate ⇌ NADPH + H+ + Dihydrodipicolinate  (cytosol)
   Genes: CCZ87352.1

10. Acetyl-CoA:L-2,3,4,5-tetrahydrodipicolinate N2-acetyltransferase (rxn03030_c0), EC 2.3.1.89
   H2O + Acetyl-CoA + tetrahydrodipicolinate → CoA + L-2-Acetamido-6-oxopimelate  (cytosol)

11. Acetyl-L,L-diaminopimelate aminotransferase (rxn03086_c0), EC 2.6.1.-
   L-2-Acetamido-6-oxopimelate + L-Glutamate → N-acetyl-LL-2,6-diaminopimelate + 2-Oxoglutarate  (cytosol)

12. LL-2,6-diaminoheptanedioate:2-oxoglutarate aminotransferase (rxn07441_c0), EC 2.6.1.83
   2-Oxoglutarate + LL-2,6-Diaminopimelate → tetrahydrodipicolinate + H2O + L-Glutamate + H+  (cytosol)
   Genes: CCZ86585.1 or CCZ87539.1

13. N6-Acetyl-LL-2,6-diaminoheptanedioate amidohydrolase (rxn01972_c0), EC 3.5.1.47
   H2O + N-acetyl-LL-2,6-diaminopimelate → Acetate + LL-2,6-Diaminopimelate  (cytosol)

14. meso-2,6-diaminoheptanedioate carboxy-lyase (L-lysine-forming) (rxn00313_c0), EC 4.1.1.20
   H+ + meso-2,6-Diaminopimelate → L-Lysine + CO2  (cytosol)
   Genes: CCZ87421.1